One subsystem of Methylobacterium_SEED_model (roschlec/phdproject), a genome-scale metabolic model of Methylobacterium radiotolerans: 24 reactions and 43 genes.
The model file names no subsystems; reactions are grouped by the subsystem or pathway that their identifiers have in BiGG, VMH, KEGG or MetaCyc, so a group may be only a fragment of its pathway.

reaction | equation | compartment | EC | gene rule | PMID
ATP oxaloacetate carboxy lyase transphosphorylatingphosphoenolpyruvate forming | ATP + Oxaloacetate -> ADP + CO2 + Phosphoenolpyruvate | cytosol_0 | 4.1.1.49 | fig|6666666.295457.peg.3088 | -
ITP oxaloacetate carboxy lyase adding ITP phosphoenolpyruvate forming | Oxaloacetate + ITP <-> CO2 + Phosphoenolpyruvate + IDP | cytosol_0 | 4.1.1.32 | fig|6666666.295457.peg.793 | -
ATP pyruvate 2 O phosphotransferase | ATP + Pyruvate <-> ADP + Phosphoenolpyruvate + H+ | cytosol_0 | 2.7.1.40 | fig|6666666.295457.peg.128 or fig|6666666.295457.peg.3297 | -
2 phospho D glycerate hydro lyase phosphoenolpyruvate forming | 2-Phospho-D-glycerate <-> H2O + Phosphoenolpyruvate | cytosol_0 | 4.2.1.11 | fig|6666666.295457.peg.973 | -
GTP oxaloacetate carboxy lyase adding GTPphosphoenolpyruvate forming | Oxaloacetate + GTP -> CO2 + GDP + Phosphoenolpyruvate | cytosol_0 | 4.1.1.32 | fig|6666666.295457.peg.793 | -
(S)-Lactate:NAD+ oxidoreductase | NAD + L-Lactate <-> NADH + Pyruvate + H+ | cytosol_0 | 1.1.1.27 | (fig|6666666.295457.peg.2502 or fig|6666666.295457.peg.3348) or (fig|6666666.295457.peg.3348 or fig|6666666.295457.peg.2502) | -
pyruvate thiamin diphosphate acetaldehydetransferase decarboxylating | Pyruvate + TPP + H+ -> CO2 + 2-Hydroxyethyl-ThPP | cytosol_0 | 1.2.4.1, 2.2.1.6, 4.1.1.1 | (fig|6666666.295457.peg.5204 and fig|6666666.295457.peg.5203) or fig|6666666.295457.peg.5493 or (fig|6666666.295457.peg.977 and fig|6666666.295457.peg.976) | -
2-(alpha-Hydroxyethyl)thiamine diphosphate:lipoamide | Lipoamide + 2-Hydroxyethyl-ThPP <-> TPP + S-Acetyldihydrolipoamide | cytosol_0 | 1.2.4.1 | fig|6666666.295457.peg.5493 or (fig|6666666.295457.peg.977 and fig|6666666.295457.peg.976) | -
acetyl-CoA:enzyme N6-(dihydrolipoyl)lysine S-acetyltransferase | Acetyl-CoA + Dihydrolipoamide <-> CoA + S-Acetyldihydrolipoamide | cytosol_0 | 2.3.1.12 | fig|6666666.295457.peg.5492 or fig|6666666.295457.peg.980 | -
D-Glucose-1-phosphate:D-glucose-1-phosphate 6-phosphotransferase | 2 H+ + 2 Glucose-1-phosphate <-> D-Glucose + alpha-D-glucose-1,6-biphosphate | cytosol_0 | 2.7.1.41 | fig|6666666.295457.peg.1631 | -
D glucose 1 epimerase | D-Glucose <-> beta-D-Glucose | cytosol_0 | 5.1.3.3 | fig|6666666.295457.peg.1297 or fig|6666666.295457.peg.4044 | -
ATP beta D glucose 6 phosphotransferase | ATP + beta-D-Glucose <-> ADP + H+ + beta-D-Glucose 6-phosphate | cytosol_0 | 2.7.1.1, 2.7.1.2 | fig|6666666.295457.peg.434 or fig|6666666.295457.peg.2577 or fig|6666666.295457.peg.5373 | -
beta-D-Glucose 6-phosphate ketol-isomerase | beta-D-Glucose 6-phosphate <-> D-fructose-6-phosphate | cytosol_0 | 5.3.1.9 | fig|6666666.295457.peg.2268 | -
alpha-D-Glucose 6-phosphate ketol-isomerase | D-glucose-6-phosphate <-> beta-D-Glucose 6-phosphate | cytosol_0 | 5.1.3.15, 5.3.1.9 | fig|6666666.295457.peg.2268 | -
2-Phospho-D-glycerate 2,3-phosphomutase | 2-Phospho-D-glycerate <-> 3-Phosphoglycerate | cytosol_0 | 5.4.2.1, 5.4.2.11, 5.4.2.12 | (fig|6666666.295457.peg.115 or fig|6666666.295457.peg.5154) or fig|6666666.295457.peg.4535 | -
ATP:3-phospho-D-glycerate 1-phosphotransferase | ATP + 3-Phosphoglycerate <-> ADP + 1,3-Bisphospho-D-glycerate | cytosol_0 | 2.7.2.3 | fig|6666666.295457.peg.158 | -
D-Glyceraldehyde-3-phosphate:NAD+ oxidoreductase(phosphorylating) | NAD + Phosphate + Glyceraldehyde3-phosphate <-> NADH + H+ + 1,3-Bisphospho-D-glycerate | cytosol_0 | 1.2.1.12, 1.2.1.59 | fig|6666666.295457.peg.160 | -
3 phospho D glycerate 1 2 phosphomutase | H+ + 1,3-Bisphospho-D-glycerate <-> DPG | cytosol_0 | 5.4.2.1, 5.4.2.4 | fig|6666666.295457.peg.1203 or fig|6666666.295457.peg.1204 or fig|6666666.295457.peg.1205 | -
D-Glyceraldehyde-3-phosphate:NADP+ oxidoreductase(phosphorylating) | NADPH + H+ + 1,3-Bisphospho-D-glycerate -> NADP + Phosphate + Glyceraldehyde3-phosphate | cytosol_0 | 1.2.1.13, 1.2.1.59 | fig|6666666.295457.peg.160 or fig|6666666.295457.peg.2364 | -
D glyceraldehyde 3 phosphate aldose ketose isomerase | Glyceraldehyde3-phosphate <-> Glycerone-phosphate | cytosol_0 | 5.3.1.1 | fig|6666666.295457.peg.3047 | -
Ethanol:NAD+ oxidoreductase | NAD + Ethanol <-> NADH + H+ + Acetaldehyde | cytosol_0 | 1.1.1.1, 1.1.1.71 | (fig|6666666.295457.peg.3725 or fig|6666666.295457.peg.3010 or fig|6666666.295457.peg.1391 or fig|6666666.295457.peg.421 or fig|6666666.295457.peg.2359 or fig|6666666.295457.peg.2561) or (fig|6666666.295457.peg.2561 or fig|6666666.295457.peg.421 or fig|6666666.295457.peg.2359 or fig|6666666.295457.peg.3725 or fig|6666666.295457.peg.3010 or fig|6666666.295457.peg.1391) | -
Acetaldehyde:NAD+ oxidoreductase | H2O + NAD + Acetaldehyde -> NADH + Acetate + 2 H+ | cytosol_0 | 1.2.1.3, 1.2.1.5 | fig|6666666.295457.peg.174 or fig|6666666.295457.peg.4658 or fig|6666666.295457.peg.149 or fig|6666666.295457.peg.4725 or fig|6666666.295457.peg.3189 | -
Acetate:CoA ligase (ADP-forming) | Acetate + CoA + ATP -> ADP + Acetyl-CoA + Phosphate | cytosol_0 | 6.2.1.13 | unknown gene | -
alpha-D-Glucose 1-phosphate 1,6-phosphomutase | Glucose-1-phosphate <-> D-glucose-6-phosphate | cytosol_0 | 5.4.2.2, 5.4.2.5 | fig|6666666.295457.peg.1706 | -

Subsystem: Glycolysis / Gluconeogenesis